pcYeast (hongzhonglu/Unified_Yeast_GEMs_Database): Reactions with no subsystem (part 71 of 154)
Organism: Saccharomyces cerevisiae S288C
16594 reactions and 677 genes.

10283. degradation of YGR267C Peptide (YGR267C_subunit_degradation)
   315 H2O + 315 ATP + YGR267C_subunit => 315 H+ + 315 phosphate + 24 L-glutamate + 10 L-methionine + 13 L-alanine + 10 L-glutamine + 315 ADP + 9 L-aspartate + 15 L-glycine + 19 L-arginine + 7 L-asparagine + 13 L-serine + 3 L-cysteine + 8 L-histidine + 19 L-isoleucine + 10 L-proline + 16 L-threonine + L-tryptophan + 7 L-tyrosine + 22 L-leucine + 13 L-lysine + 7 L-phenylalanine + 17 L-valine  (cytoplasm)
   Genes: Proteasome

10284. YGR267C Misfolding degradation (YGR267C_degradation_misfolding_cytoplasm)
   YGR267C_misfolding => YGR267C_subunit  (cytoplasm)

10285. biosynthesis of YGR277C Peptide (YGR277C_translation)
   1228 H2O + 616 ATP + 612 GTP + 4 Ala-tRNA(GCA) + Ala-tRNA(GCG) + 3 Ala-tRNA(GCU) + 4 Arg-tRNA(AGA) + 6 Asn-tRNA(AAC) + 6 Asn-tRNA(AAU) + 4 Asp-tRNA(GAC) + 8 Asp-tRNA(GAU) + 10 Gln-tRNA(CAA) + 3 Gln-tRNA(CAG) + 15 Glu-tRNA(GAA) + 10 Glu-tRNA(GAG) + 5 Gly-tRNA(GGC) + 4 Gly-tRNA(GGG) + Gly-tRNA(GGU) + 4 His-tRNA(CAC) + 7 His-tRNA(CAU) + 7 Ile-tRNA(AUA) + 7 Ile-tRNA(AUC) + 11 Ile-tRNA(AUU) + 5 Leu-tRNA(CUA) + 2 Leu-tRNA(CUC) + 4 Leu-tRNA(CUU) + 8 Leu-tRNA(UUA) + 14 Leu-tRNA(UUG) + 10 Lys-tRNA(AAA) + 7 Lys-tRNA(AAG) + Met1-tRNA(AUG1) + 4 Met2-tRNA(AUG) + 8 Phe-tRNA(UUC) + 2 Phe-tRNA(UUU) + 4 Pro-tRNA(CCA) + 4 Pro-tRNA(CCC) + 5 Pro-tRNA(CCU) + 6 Ser-tRNA(AGC) + 2 Ser-tRNA(UCA) + 4 Ser-tRNA(UCC) + Ser-tRNA(UCG) + 3 Ser-tRNA(UCU) + 4 Thr-tRNA(ACA) + 4 Thr-tRNA(ACC) + 7 Thr-tRNA(ACU) + 3 Trp-tRNA(UGG) + 3 Tyr-tRNA(UAC) + 4 Tyr-tRNA(UAU) + 7 Val-tRNA(GUA) + 5 Val-tRNA(GUC) + 6 Val-tRNA(GUG) + 7 Val-tRNA(GUU) + 7 Arg-tRNA(AGG) + Arg-tRNA(CGC) + 5 Cys-tRNA(UGC) + 3 Cys-tRNA(UGU) + 9 Gly-tRNA(GGA) + 3 Pro-tRNA(CCG) + 7 Ser-tRNA(AGU) + 5 Thr-tRNA(ACG) + Arg-tRNA(CGA) => 1228 H+ + 1228 phosphate + 616 ADP + 612 GDP + 10 tRNA(AAA) + 6 tRNA(AAC) + 7 tRNA(AAG) + 6 tRNA(AAU) + 4 tRNA(ACA) + 4 tRNA(ACC) + 7 tRNA(ACU) + 4 tRNA(AGA) + 6 tRNA(AGC) + 7 tRNA(AUA) + 7 tRNA(AUC) + 4 tRNA(AUG) + tRNA(AUG1) + 11 tRNA(AUU) + 10 tRNA(CAA) + 4 tRNA(CAC) + 3 tRNA(CAG) + 7 tRNA(CAU) + 4 tRNA(CCA) + 4 tRNA(CCC) + 5 tRNA(CCU) + 5 tRNA(CUA) + 2 tRNA(CUC) + 4 tRNA(CUU) + 15 tRNA(GAA) + 4 tRNA(GAC) + 10 tRNA(GAG) + 8 tRNA(GAU) + 4 tRNA(GCA) + tRNA(GCG) + 3 tRNA(GCU) + 5 tRNA(GGC) + 4 tRNA(GGG) + tRNA(GGU) + 7 tRNA(GUA) + 5 tRNA(GUC) + 6 tRNA(GUG) + 7 tRNA(GUU) + 3 tRNA(UAC) + 4 tRNA(UAU) + 2 tRNA(UCA) + 4 tRNA(UCC) + tRNA(UCG) + 3 tRNA(UCU) + 3 tRNA(UGG) + 8 tRNA(UUA) + 8 tRNA(UUC) + 14 tRNA(UUG) + 2 tRNA(UUU) + 5 tRNA(ACG) + 7 tRNA(AGG) + 7 tRNA(AGU) + 3 tRNA(CCG) + tRNA(CGC) + 9 tRNA(GGA) + 5 tRNA(UGC) + 3 tRNA(UGU) + tRNA(CGA) + YGR277C_peptide  (cytoplasm)
   Genes: Ribosome

10286. YGR277C folding (YGR277C_folding_cytoplasm)
   YGR277C_peptide => YGR277C_folding  (cytoplasm)

10287. YGR277C Misfolding (YGR277C_misfolding_cytoplasm)
   YGR277C_folding => YGR277C_misfolding  (cytoplasm)

10288. YGR277C refolding (YGR277C_refolding_cytoplasm)
   YGR277C_misfolding => YGR277C_folding  (cytoplasm)

10289. YGR277C complex formation from its foldings (YGR277C_complex_formation_cytoplasm)
   YGR277C_folding => YGR277C_complex  (cytoplasm)

10290. YGR277C complex degradation_cytoplasm (YGR277C_complex_degradation_cytoplasm)
   YGR277C_complex => YGR277C_subunit  (cytoplasm)

10291. degradation of YGR277C Peptide (YGR277C_subunit_degradation)
   396 H2O + 396 ATP + YGR277C_subunit => 396 H+ + 396 phosphate + 25 L-glutamate + 5 L-methionine + 8 L-alanine + 13 L-glutamine + 396 ADP + 12 L-aspartate + 19 L-glycine + 13 L-arginine + 12 L-asparagine + 23 L-serine + 8 L-cysteine + 11 L-histidine + 25 L-isoleucine + 16 L-proline + 20 L-threonine + 3 L-tryptophan + 7 L-tyrosine + 33 L-leucine + 17 L-lysine + 10 L-phenylalanine + 25 L-valine  (cytoplasm)
   Genes: Proteasome

10292. YGR277C Misfolding degradation (YGR277C_degradation_misfolding_cytoplasm)
   YGR277C_misfolding => YGR277C_subunit  (cytoplasm)

10293. biosynthesis of YGR282C Peptide (YGR282C_translation)
   1284 H2O + 656 ATP + 628 GTP + Ala-tRNA(GCA) + 9 Ala-tRNA(GCC) + 2 Ala-tRNA(GCG) + 19 Ala-tRNA(GCU) + Arg-tRNA(AGA) + 3 Arg-tRNA(CGU) + 11 Asn-tRNA(AAC) + 5 Asn-tRNA(AAU) + 11 Asp-tRNA(GAC) + 13 Asp-tRNA(GAU) + 12 Gln-tRNA(CAA) + Gln-tRNA(CAG) + 12 Glu-tRNA(GAA) + 3 Glu-tRNA(GAG) + 19 Gly-tRNA(GGU) + His-tRNA(CAC) + His-tRNA(CAU) + 4 Ile-tRNA(AUC) + 7 Ile-tRNA(AUU) + 3 Leu-tRNA(CUA) + Leu-tRNA(CUC) + 4 Leu-tRNA(UUA) + 10 Leu-tRNA(UUG) + 8 Lys-tRNA(AAA) + 8 Lys-tRNA(AAG) + Met1-tRNA(AUG1) + 4 Met2-tRNA(AUG) + 8 Phe-tRNA(UUC) + 10 Phe-tRNA(UUU) + 5 Pro-tRNA(CCA) + Pro-tRNA(CCU) + Ser-tRNA(AGC) + 7 Ser-tRNA(UCA) + 11 Ser-tRNA(UCC) + 13 Ser-tRNA(UCU) + 3 Thr-tRNA(ACA) + 10 Thr-tRNA(ACC) + 14 Thr-tRNA(ACU) + 9 Trp-tRNA(UGG) + 10 Tyr-tRNA(UAC) + 2 Tyr-tRNA(UAU) + 8 Val-tRNA(GUC) + 17 Val-tRNA(GUU) + 4 Cys-tRNA(UGU) + 2 Gly-tRNA(GGA) + 4 Ser-tRNA(AGU) => 1284 H+ + 1284 phosphate + 656 ADP + 628 GDP + 8 tRNA(AAA) + 11 tRNA(AAC) + 8 tRNA(AAG) + 5 tRNA(AAU) + 3 tRNA(ACA) + 10 tRNA(ACC) + 14 tRNA(ACU) + tRNA(AGA) + tRNA(AGC) + 4 tRNA(AUC) + 4 tRNA(AUG) + tRNA(AUG1) + 7 tRNA(AUU) + 12 tRNA(CAA) + tRNA(CAC) + tRNA(CAG) + tRNA(CAU) + 5 tRNA(CCA) + tRNA(CCU) + 3 tRNA(CGU) + 3 tRNA(CUA) + tRNA(CUC) + 12 tRNA(GAA) + 11 tRNA(GAC) + 3 tRNA(GAG) + 13 tRNA(GAU) + tRNA(GCA) + 9 tRNA(GCC) + 2 tRNA(GCG) + 19 tRNA(GCU) + 19 tRNA(GGU) + 8 tRNA(GUC) + 17 tRNA(GUU) + 10 tRNA(UAC) + 2 tRNA(UAU) + 7 tRNA(UCA) + 11 tRNA(UCC) + 13 tRNA(UCU) + 9 tRNA(UGG) + 4 tRNA(UUA) + 8 tRNA(UUC) + 10 tRNA(UUG) + 10 tRNA(UUU) + 4 tRNA(AGU) + 2 tRNA(GGA) + 4 tRNA(UGU) + YGR282C_peptide  (cytoplasm)
   Genes: Ribosome

10294. biosynthesis of YGR286C Peptide (YGR286C_translation)
   1659 H2O + 907 ATP + 752 GTP + 14 Ala-tRNA(GCA) + 8 Ala-tRNA(GCC) + 2 Ala-tRNA(GCG) + 10 Ala-tRNA(GCU) + 14 Arg-tRNA(AGA) + 3 Arg-tRNA(CGU) + 7 Asn-tRNA(AAC) + 5 Asn-tRNA(AAU) + 11 Asp-tRNA(GAC) + 9 Asp-tRNA(GAU) + 11 Gln-tRNA(CAA) + 4 Gln-tRNA(CAG) + 16 Glu-tRNA(GAA) + 8 Glu-tRNA(GAG) + 2 Gly-tRNA(GGG) + 16 Gly-tRNA(GGU) + 3 His-tRNA(CAC) + 7 His-tRNA(CAU) + 4 Ile-tRNA(AUA) + 8 Ile-tRNA(AUC) + 8 Ile-tRNA(AUU) + 6 Leu-tRNA(CUA) + 2 Leu-tRNA(CUC) + 3 Leu-tRNA(CUG) + 3 Leu-tRNA(CUU) + 7 Leu-tRNA(UUA) + 11 Leu-tRNA(UUG) + 21 Lys-tRNA(AAA) + 12 Lys-tRNA(AAG) + Met1-tRNA(AUG1) + 17 Met2-tRNA(AUG) + 5 Phe-tRNA(UUC) + 2 Phe-tRNA(UUU) + 7 Pro-tRNA(CCA) + 3 Pro-tRNA(CCU) + Ser-tRNA(AGC) + 2 Ser-tRNA(UCA) + 4 Ser-tRNA(UCC) + 4 Ser-tRNA(UCG) + 10 Ser-tRNA(UCU) + 8 Thr-tRNA(ACA) + 12 Thr-tRNA(ACC) + 10 Thr-tRNA(ACU) + 5 Trp-tRNA(UGG) + 6 Tyr-tRNA(UAC) + 5 Tyr-tRNA(UAU) + 3 Val-tRNA(GUC) + 5 Val-tRNA(GUG) + 6 Val-tRNA(GUU) + Arg-tRNA(AGG) + 2 Cys-tRNA(UGC) + 8 Cys-tRNA(UGU) + 4 Gly-tRNA(GGA) + Pro-tRNA(CCG) + 5 Ser-tRNA(AGU) + 3 Thr-tRNA(ACG) => 1659 H+ + 1659 phosphate + 907 ADP + 752 GDP + 21 tRNA(AAA) + 7 tRNA(AAC) + 12 tRNA(AAG) + 5 tRNA(AAU) + 8 tRNA(ACA) + 12 tRNA(ACC) + 10 tRNA(ACU) + 14 tRNA(AGA) + tRNA(AGC) + 4 tRNA(AUA) + 8 tRNA(AUC) + 17 tRNA(AUG) + tRNA(AUG1) + 8 tRNA(AUU) + 11 tRNA(CAA) + 3 tRNA(CAC) + 4 tRNA(CAG) + 7 tRNA(CAU) + 7 tRNA(CCA) + 3 tRNA(CCU) + 3 tRNA(CGU) + 6 tRNA(CUA) + 2 tRNA(CUC) + 3 tRNA(CUG) + 3 tRNA(CUU) + 16 tRNA(GAA) + 11 tRNA(GAC) + 8 tRNA(GAG) + 9 tRNA(GAU) + 14 tRNA(GCA) + 8 tRNA(GCC) + 2 tRNA(GCG) + 10 tRNA(GCU) + 2 tRNA(GGG) + 16 tRNA(GGU) + 3 tRNA(GUC) + 5 tRNA(GUG) + 6 tRNA(GUU) + 6 tRNA(UAC) + 5 tRNA(UAU) + 2 tRNA(UCA) + 4 tRNA(UCC) + 4 tRNA(UCG) + 10 tRNA(UCU) + 5 tRNA(UGG) + 7 tRNA(UUA) + 5 tRNA(UUC) + 11 tRNA(UUG) + 2 tRNA(UUU) + 3 tRNA(ACG) + tRNA(AGG) + 5 tRNA(AGU) + tRNA(CCG) + 4 tRNA(GGA) + 2 tRNA(UGC) + 8 tRNA(UGU) + YGR286C_peptide  (cytoplasm)
   Genes: Ribosome

10295. YGR286C folding (YGR286C_folding_cytoplasm)
   YGR286C_peptide => YGR286C_folding  (cytoplasm)

10296. YGR286C Misfolding (YGR286C_misfolding_cytoplasm)
   YGR286C_folding => YGR286C_misfolding  (cytoplasm)

10297. YGR286C refolding (YGR286C_refolding_cytoplasm)
   YGR286C_misfolding => YGR286C_folding  (cytoplasm)

10298. YGR286C complex formation from its foldings (YGR286C_complex_formation_cytoplasm)
   YGR286C_folding => YGR286C_complex  (cytoplasm)

10299. YGR286C complex degradation_cytoplasm (YGR286C_complex_degradation_cytoplasm)
   YGR286C_complex => YGR286C_subunit  (cytoplasm)

10300. degradation of YGR286C Peptide (YGR286C_subunit_degradation)
   487 H2O + 487 ATP + YGR286C_subunit => 487 H+ + 487 phosphate + 24 L-glutamate + 18 L-methionine + 34 L-alanine + 15 L-glutamine + 487 ADP + 20 L-aspartate + 22 L-glycine + 18 L-arginine + 12 L-asparagine + 26 L-serine + 10 L-cysteine + 10 L-histidine + 20 L-isoleucine + 11 L-proline + 33 L-threonine + 5 L-tryptophan + 11 L-tyrosine + 32 L-leucine + 33 L-lysine + 7 L-phenylalanine + 14 L-valine  (cytoplasm)
   Genes: Proteasome

10301. YGR286C Misfolding degradation (YGR286C_degradation_misfolding_cytoplasm)
   YGR286C_misfolding => YGR286C_subunit  (cytoplasm)

10302. biosynthesis of YGR287C Peptide (YGR287C_translation)
   2557 H2O + 1377 ATP + 1180 GTP + 4 Ala-tRNA(GCA) + 16 Ala-tRNA(GCC) + 3 Ala-tRNA(GCG) + 7 Ala-tRNA(GCU) + 15 Arg-tRNA(AGA) + 7 Arg-tRNA(CGU) + 18 Asn-tRNA(AAC) + 17 Asn-tRNA(AAU) + 19 Asp-tRNA(GAC) + 25 Asp-tRNA(GAU) + 12 Gln-tRNA(CAA) + Gln-tRNA(CAG) + 27 Glu-tRNA(GAA) + 21 Glu-tRNA(GAG) + 6 Gly-tRNA(GGC) + 3 Gly-tRNA(GGG) + 17 Gly-tRNA(GGU) + 5 His-tRNA(CAC) + 9 His-tRNA(CAU) + Ile-tRNA(AUA) + 13 Ile-tRNA(AUC) + 19 Ile-tRNA(AUU) + 2 Leu-tRNA(CUA) + Leu-tRNA(CUC) + 4 Leu-tRNA(CUG) + 7 Leu-tRNA(CUU) + 7 Leu-tRNA(UUA) + 18 Leu-tRNA(UUG) + 15 Lys-tRNA(AAA) + 32 Lys-tRNA(AAG) + Met1-tRNA(AUG1) + 8 Met2-tRNA(AUG) + 19 Phe-tRNA(UUC) + 18 Phe-tRNA(UUU) + 18 Pro-tRNA(CCA) + 2 Pro-tRNA(CCC) + 10 Pro-tRNA(CCU) + 5 Ser-tRNA(AGC) + 7 Ser-tRNA(UCA) + 12 Ser-tRNA(UCC) + 5 Ser-tRNA(UCG) + 11 Ser-tRNA(UCU) + 13 Thr-tRNA(ACA) + 3 Thr-tRNA(ACC) + 9 Thr-tRNA(ACU) + 20 Trp-tRNA(UGG) + 18 Tyr-tRNA(UAC) + 10 Tyr-tRNA(UAU) + 3 Val-tRNA(GUA) + 6 Val-tRNA(GUC) + 5 Val-tRNA(GUG) + 8 Val-tRNA(GUU) + 3 Arg-tRNA(AGG) + 2 Cys-tRNA(UGC) + 3 Cys-tRNA(UGU) + 7 Gly-tRNA(GGA) + 8 Ser-tRNA(AGU) + 4 Thr-tRNA(ACG) => 2557 H+ + 2557 phosphate + 1377 ADP + 1180 GDP + 15 tRNA(AAA) + 18 tRNA(AAC) + 32 tRNA(AAG) + 17 tRNA(AAU) + 13 tRNA(ACA) + 3 tRNA(ACC) + 9 tRNA(ACU) + 15 tRNA(AGA) + 5 tRNA(AGC) + tRNA(AUA) + 13 tRNA(AUC) + 8 tRNA(AUG) + tRNA(AUG1) + 19 tRNA(AUU) + 12 tRNA(CAA) + 5 tRNA(CAC) + tRNA(CAG) + 9 tRNA(CAU) + 18 tRNA(CCA) + 2 tRNA(CCC) + 10 tRNA(CCU) + 7 tRNA(CGU) + 2 tRNA(CUA) + tRNA(CUC) + 4 tRNA(CUG) + 7 tRNA(CUU) + 27 tRNA(GAA) + 19 tRNA(GAC) + 21 tRNA(GAG) + 25 tRNA(GAU) + 4 tRNA(GCA) + 16 tRNA(GCC) + 3 tRNA(GCG) + 7 tRNA(GCU) + 6 tRNA(GGC) + 3 tRNA(GGG) + 17 tRNA(GGU) + 3 tRNA(GUA) + 6 tRNA(GUC) + 5 tRNA(GUG) + 8 tRNA(GUU) + 18 tRNA(UAC) + 10 tRNA(UAU) + 7 tRNA(UCA) + 12 tRNA(UCC) + 5 tRNA(UCG) + 11 tRNA(UCU) + 20 tRNA(UGG) + 7 tRNA(UUA) + 19 tRNA(UUC) + 18 tRNA(UUG) + 18 tRNA(UUU) + 4 tRNA(ACG) + 3 tRNA(AGG) + 8 tRNA(AGU) + 7 tRNA(GGA) + 2 tRNA(UGC) + 3 tRNA(UGU) + YGR287C_peptide  (cytoplasm)
   Genes: Ribosome

10303. YGR287C folding (YGR287C_folding_cytoplasm)
   YGR287C_peptide => YGR287C_folding  (cytoplasm)

10304. YGR287C Misfolding (YGR287C_misfolding_cytoplasm)
   YGR287C_folding => YGR287C_misfolding  (cytoplasm)

10305. YGR287C refolding (YGR287C_refolding_cytoplasm)
   YGR287C_misfolding => YGR287C_folding  (cytoplasm)

10306. YGR287C complex formation from its foldings (YGR287C_complex_formation_cytoplasm)
   YGR287C_folding => YGR287C_complex  (cytoplasm)

10307. YGR287C complex degradation_cytoplasm (YGR287C_complex_degradation_cytoplasm)
   YGR287C_complex => YGR287C_subunit  (cytoplasm)

10308. degradation of YGR287C Peptide (YGR287C_subunit_degradation)
   765 H2O + 765 ATP + YGR287C_subunit => 765 H+ + 765 phosphate + 48 L-glutamate + 9 L-methionine + 30 L-alanine + 13 L-glutamine + 765 ADP + 44 L-aspartate + 33 L-glycine + 25 L-arginine + 35 L-asparagine + 48 L-serine + 5 L-cysteine + 14 L-histidine + 33 L-isoleucine + 30 L-proline + 29 L-threonine + 20 L-tryptophan + 28 L-tyrosine + 39 L-leucine + 47 L-lysine + 37 L-phenylalanine + 22 L-valine  (cytoplasm)
   Genes: Proteasome

10309. YGR287C Misfolding degradation (YGR287C_degradation_misfolding_cytoplasm)
   YGR287C_misfolding => YGR287C_subunit  (cytoplasm)

10310. biosynthesis of YGR289C Peptide (YGR289C_translation)
   2532 H2O + 1298 ATP + 1234 GTP + 15 Ala-tRNA(GCA) + 14 Ala-tRNA(GCC) + 4 Ala-tRNA(GCG) + 22 Ala-tRNA(GCU) + 15 Arg-tRNA(AGA) + 3 Arg-tRNA(CGU) + 14 Asn-tRNA(AAC) + 17 Asn-tRNA(AAU) + 5 Asp-tRNA(GAC) + 17 Asp-tRNA(GAU) + 13 Gln-tRNA(CAA) + 9 Gln-tRNA(CAG) + 18 Glu-tRNA(GAA) + 17 Glu-tRNA(GAG) + 3 Gly-tRNA(GGC) + 6 Gly-tRNA(GGG) + 31 Gly-tRNA(GGU) + His-tRNA(CAC) + His-tRNA(CAU) + 7 Ile-tRNA(AUA) + 12 Ile-tRNA(AUC) + 24 Ile-tRNA(AUU) + 7 Leu-tRNA(CUA) + 3 Leu-tRNA(CUC) + 9 Leu-tRNA(CUG) + 10 Leu-tRNA(CUU) + 24 Leu-tRNA(UUA) + 14 Leu-tRNA(UUG) + 20 Lys-tRNA(AAA) + 12 Lys-tRNA(AAG) + Met1-tRNA(AUG1) + 17 Met2-tRNA(AUG) + 13 Phe-tRNA(UUC) + 18 Phe-tRNA(UUU) + 6 Pro-tRNA(CCA) + 2 Pro-tRNA(CCC) + 6 Pro-tRNA(CCU) + 10 Ser-tRNA(AGC) + 11 Ser-tRNA(UCA) + 6 Ser-tRNA(UCC) + 4 Ser-tRNA(UCG) + 12 Ser-tRNA(UCU) + 6 Thr-tRNA(ACA) + 8 Thr-tRNA(ACC) + 20 Thr-tRNA(ACU) + 15 Trp-tRNA(UGG) + 11 Tyr-tRNA(UAC) + 12 Tyr-tRNA(UAU) + 4 Val-tRNA(GUA) + 5 Val-tRNA(GUC) + 7 Val-tRNA(GUG) + 16 Val-tRNA(GUU) + Arg-tRNA(AGG) + 4 Cys-tRNA(UGC) + 10 Cys-tRNA(UGU) + 9 Gly-tRNA(GGA) + 10 Ser-tRNA(AGU) + 4 Thr-tRNA(ACG) + Arg-tRNA(CGA) => 2532 H+ + 2532 phosphate + 1298 ADP + 1234 GDP + 20 tRNA(AAA) + 14 tRNA(AAC) + 12 tRNA(AAG) + 17 tRNA(AAU) + 6 tRNA(ACA) + 8 tRNA(ACC) + 20 tRNA(ACU) + 15 tRNA(AGA) + 10 tRNA(AGC) + 7 tRNA(AUA) + 12 tRNA(AUC) + 17 tRNA(AUG) + tRNA(AUG1) + 24 tRNA(AUU) + 13 tRNA(CAA) + tRNA(CAC) + 9 tRNA(CAG) + tRNA(CAU) + 6 tRNA(CCA) + 2 tRNA(CCC) + 6 tRNA(CCU) + 3 tRNA(CGU) + 7 tRNA(CUA) + 3 tRNA(CUC) + 9 tRNA(CUG) + 10 tRNA(CUU) + 18 tRNA(GAA) + 5 tRNA(GAC) + 17 tRNA(GAG) + 17 tRNA(GAU) + 15 tRNA(GCA) + 14 tRNA(GCC) + 4 tRNA(GCG) + 22 tRNA(GCU) + 3 tRNA(GGC) + 6 tRNA(GGG) + 31 tRNA(GGU) + 4 tRNA(GUA) + 5 tRNA(GUC) + 7 tRNA(GUG) + 16 tRNA(GUU) + 11 tRNA(UAC) + 12 tRNA(UAU) + 11 tRNA(UCA) + 6 tRNA(UCC) + 4 tRNA(UCG) + 12 tRNA(UCU) + 15 tRNA(UGG) + 24 tRNA(UUA) + 13 tRNA(UUC) + 14 tRNA(UUG) + 18 tRNA(UUU) + 4 tRNA(ACG) + tRNA(AGG) + 10 tRNA(AGU) + 9 tRNA(GGA) + 4 tRNA(UGC) + 10 tRNA(UGU) + tRNA(CGA) + YGR289C_peptide  (cytoplasm)
   Genes: Ribosome

10311. YGR289C folding (YGR289C_folding_cytoplasm)
   YGR289C_peptide => YGR289C_folding  (cytoplasm)

10312. YGR289C Misfolding (YGR289C_misfolding_cytoplasm)
   YGR289C_folding => YGR289C_misfolding  (cytoplasm)

10313. YGR289C refolding (YGR289C_refolding_cytoplasm)
   YGR289C_misfolding => YGR289C_folding  (cytoplasm)

10314. YGR289C complex formation from its foldings (YGR289C_complex_formation_cytoplasm)
   YGR289C_folding => YGR289C_complex  (cytoplasm)

10315. YGR289C complex degradation_cytoplasm (YGR289C_complex_degradation_cytoplasm)
   YGR289C_complex => YGR289C_subunit  (cytoplasm)

10316. degradation of YGR289C Peptide (YGR289C_subunit_degradation)
   800 H2O + 800 ATP + YGR289C_subunit => 800 H+ + 800 phosphate + 35 L-glutamate + 18 L-methionine + 55 L-alanine + 22 L-glutamine + 800 ADP + 22 L-aspartate + 49 L-glycine + 20 L-arginine + 31 L-asparagine + 53 L-serine + 14 L-cysteine + 2 L-histidine + 43 L-isoleucine + 14 L-proline + 38 L-threonine + 15 L-tryptophan + 23 L-tyrosine + 67 L-leucine + 32 L-lysine + 31 L-phenylalanine + 32 L-valine  (cytoplasm)
   Genes: Proteasome

10317. YGR289C Misfolding degradation (YGR289C_degradation_misfolding_cytoplasm)
   YGR289C_misfolding => YGR289C_subunit  (cytoplasm)

10318. biosynthesis of YGR292W Peptide (YGR292W_translation)
   2675 H2O + 1505 ATP + 1170 GTP + 4 Ala-tRNA(GCA) + 8 Ala-tRNA(GCC) + Ala-tRNA(GCG) + 12 Ala-tRNA(GCU) + 15 Arg-tRNA(AGA) + 6 Arg-tRNA(CGU) + 11 Asn-tRNA(AAC) + 18 Asn-tRNA(AAU) + 17 Asp-tRNA(GAC) + 28 Asp-tRNA(GAU) + 12 Gln-tRNA(CAA) + 5 Gln-tRNA(CAG) + 31 Glu-tRNA(GAA) + 12 Glu-tRNA(GAG) + 6 Gly-tRNA(GGC) + 2 Gly-tRNA(GGG) + 23 Gly-tRNA(GGU) + 6 His-tRNA(CAC) + 8 His-tRNA(CAU) + 5 Ile-tRNA(AUA) + 13 Ile-tRNA(AUC) + 17 Ile-tRNA(AUU) + 4 Leu-tRNA(CUA) + 5 Leu-tRNA(CUC) + 4 Leu-tRNA(CUG) + 4 Leu-tRNA(CUU) + 8 Leu-tRNA(UUA) + 13 Leu-tRNA(UUG) + 27 Lys-tRNA(AAA) + 19 Lys-tRNA(AAG) + Met1-tRNA(AUG1) + 7 Met2-tRNA(AUG) + 17 Phe-tRNA(UUC) + 24 Phe-tRNA(UUU) + 14 Pro-tRNA(CCA) + 4 Pro-tRNA(CCC) + 8 Pro-tRNA(CCU) + 4 Ser-tRNA(AGC) + 4 Ser-tRNA(UCA) + 9 Ser-tRNA(UCC) + 8 Ser-tRNA(UCG) + 10 Ser-tRNA(UCU) + 8 Thr-tRNA(ACA) + 10 Thr-tRNA(ACC) + 10 Thr-tRNA(ACU) + 20 Trp-tRNA(UGG) + 11 Tyr-tRNA(UAC) + 15 Tyr-tRNA(UAU) + Val-tRNA(GUA) + 5 Val-tRNA(GUC) + 3 Val-tRNA(GUG) + 15 Val-tRNA(GUU) + 4 Arg-tRNA(AGG) + Arg-tRNA(CGG) + Cys-tRNA(UGC) + 4 Cys-tRNA(UGU) + 6 Gly-tRNA(GGA) + 2 Pro-tRNA(CCG) + 9 Ser-tRNA(AGU) + 5 Thr-tRNA(ACG) => 2675 H+ + 2675 phosphate + 1505 ADP + 1170 GDP + 27 tRNA(AAA) + 11 tRNA(AAC) + 19 tRNA(AAG) + 18 tRNA(AAU) + 8 tRNA(ACA) + 10 tRNA(ACC) + 10 tRNA(ACU) + 15 tRNA(AGA) + 4 tRNA(AGC) + 5 tRNA(AUA) + 13 tRNA(AUC) + 7 tRNA(AUG) + tRNA(AUG1) + 17 tRNA(AUU) + 12 tRNA(CAA) + 6 tRNA(CAC) + 5 tRNA(CAG) + 8 tRNA(CAU) + 14 tRNA(CCA) + 4 tRNA(CCC) + 8 tRNA(CCU) + 6 tRNA(CGU) + 4 tRNA(CUA) + 5 tRNA(CUC) + 4 tRNA(CUG) + 4 tRNA(CUU) + 31 tRNA(GAA) + 17 tRNA(GAC) + 12 tRNA(GAG) + 28 tRNA(GAU) + 4 tRNA(GCA) + 8 tRNA(GCC) + tRNA(GCG) + 12 tRNA(GCU) + 6 tRNA(GGC) + 2 tRNA(GGG) + 23 tRNA(GGU) + tRNA(GUA) + 5 tRNA(GUC) + 3 tRNA(GUG) + 15 tRNA(GUU) + 11 tRNA(UAC) + 15 tRNA(UAU) + 4 tRNA(UCA) + 9 tRNA(UCC) + 8 tRNA(UCG) + 10 tRNA(UCU) + 20 tRNA(UGG) + 8 tRNA(UUA) + 17 tRNA(UUC) + 13 tRNA(UUG) + 24 tRNA(UUU) + 5 tRNA(ACG) + 4 tRNA(AGG) + 9 tRNA(AGU) + 2 tRNA(CCG) + tRNA(CGG) + 6 tRNA(GGA) + tRNA(UGC) + 4 tRNA(UGU) + YGR292W_peptide  (cytoplasm)
   Genes: Ribosome

10319. YGR292W folding (YGR292W_folding_cytoplasm)
   YGR292W_peptide => YGR292W_folding  (cytoplasm)

10320. YGR292W Misfolding (YGR292W_misfolding_cytoplasm)
   YGR292W_folding => YGR292W_misfolding  (cytoplasm)

10321. YGR292W refolding (YGR292W_refolding_cytoplasm)
   YGR292W_misfolding => YGR292W_folding  (cytoplasm)

10322. YGR292W complex formation from its foldings (YGR292W_complex_formation_cytoplasm)
   YGR292W_folding => YGR292W_complex  (cytoplasm)

10323. YGR292W complex degradation_cytoplasm (YGR292W_complex_degradation_cytoplasm)
   YGR292W_complex => YGR292W_subunit  (cytoplasm)

10324. degradation of YGR292W Peptide (YGR292W_subunit_degradation)
   759 H2O + 759 ATP + YGR292W_subunit => 759 H+ + 759 phosphate + 43 L-glutamate + 8 L-methionine + 25 L-alanine + 17 L-glutamine + 759 ADP + 45 L-aspartate + 37 L-glycine + 26 L-arginine + 29 L-asparagine + 44 L-serine + 5 L-cysteine + 14 L-histidine + 35 L-isoleucine + 28 L-proline + 33 L-threonine + 20 L-tryptophan + 26 L-tyrosine + 38 L-leucine + 46 L-lysine + 41 L-phenylalanine + 24 L-valine  (cytoplasm)
   Genes: Proteasome

10325. YGR292W Misfolding degradation (YGR292W_degradation_misfolding_cytoplasm)
   YGR292W_misfolding => YGR292W_subunit  (cytoplasm)

10326. biosynthesis of YHL003C Peptide (YHL003C_translation)
   1846 H2O + 1022 ATP + 824 GTP + 4 Ala-tRNA(GCA) + 7 Ala-tRNA(GCC) + 4 Ala-tRNA(GCG) + 6 Ala-tRNA(GCU) + 10 Arg-tRNA(AGA) + 5 Arg-tRNA(CGU) + 4 Asn-tRNA(AAC) + 11 Asn-tRNA(AAU) + 6 Asp-tRNA(GAC) + 13 Asp-tRNA(GAU) + 11 Gln-tRNA(CAA) + Gln-tRNA(CAG) + 14 Glu-tRNA(GAA) + 4 Glu-tRNA(GAG) + 3 Gly-tRNA(GGC) + 2 Gly-tRNA(GGG) + 8 Gly-tRNA(GGU) + 2 His-tRNA(CAC) + 7 His-tRNA(CAU) + 7 Ile-tRNA(AUA) + 7 Ile-tRNA(AUC) + 11 Ile-tRNA(AUU) + 5 Leu-tRNA(CUA) + 6 Leu-tRNA(CUG) + 5 Leu-tRNA(CUU) + 14 Leu-tRNA(UUA) + 16 Leu-tRNA(UUG) + 13 Lys-tRNA(AAA) + 12 Lys-tRNA(AAG) + Met1-tRNA(AUG1) + 12 Met2-tRNA(AUG) + 15 Phe-tRNA(UUC) + 21 Phe-tRNA(UUU) + 5 Pro-tRNA(CCA) + 2 Pro-tRNA(CCC) + 3 Pro-tRNA(CCU) + 2 Ser-tRNA(AGC) + 10 Ser-tRNA(UCA) + 2 Ser-tRNA(UCC) + Ser-tRNA(UCG) + 10 Ser-tRNA(UCU) + 13 Thr-tRNA(ACA) + 2 Thr-tRNA(ACC) + 4 Thr-tRNA(ACU) + 11 Trp-tRNA(UGG) + 10 Tyr-tRNA(UAC) + 14 Tyr-tRNA(UAU) + 7 Val-tRNA(GUA) + 2 Val-tRNA(GUC) + 9 Val-tRNA(GUG) + 14 Val-tRNA(GUU) + 2 Arg-tRNA(AGG) + Arg-tRNA(CGC) + 2 Cys-tRNA(UGC) + 3 Cys-tRNA(UGU) + 2 Gly-tRNA(GGA) + 2 Pro-tRNA(CCG) + 7 Ser-tRNA(AGU) + 2 Thr-tRNA(ACG) + 2 Arg-tRNA(CGA) => 1846 H+ + 1846 phosphate + 1022 ADP + 824 GDP + 13 tRNA(AAA) + 4 tRNA(AAC) + 12 tRNA(AAG) + 11 tRNA(AAU) + 13 tRNA(ACA) + 2 tRNA(ACC) + 4 tRNA(ACU) + 10 tRNA(AGA) + 2 tRNA(AGC) + 7 tRNA(AUA) + 7 tRNA(AUC) + 12 tRNA(AUG) + tRNA(AUG1) + 11 tRNA(AUU) + 11 tRNA(CAA) + 2 tRNA(CAC) + tRNA(CAG) + 7 tRNA(CAU) + 5 tRNA(CCA) + 2 tRNA(CCC) + 3 tRNA(CCU) + 5 tRNA(CGU) + 5 tRNA(CUA) + 6 tRNA(CUG) + 5 tRNA(CUU) + 14 tRNA(GAA) + 6 tRNA(GAC) + 4 tRNA(GAG) + 13 tRNA(GAU) + 4 tRNA(GCA) + 7 tRNA(GCC) + 4 tRNA(GCG) + 6 tRNA(GCU) + 3 tRNA(GGC) + 2 tRNA(GGG) + 8 tRNA(GGU) + 7 tRNA(GUA) + 2 tRNA(GUC) + 9 tRNA(GUG) + 14 tRNA(GUU) + 10 tRNA(UAC) + 14 tRNA(UAU) + 10 tRNA(UCA) + 2 tRNA(UCC) + tRNA(UCG) + 10 tRNA(UCU) + 11 tRNA(UGG) + 14 tRNA(UUA) + 15 tRNA(UUC) + 16 tRNA(UUG) + 21 tRNA(UUU) + 2 tRNA(ACG) + 2 tRNA(AGG) + 7 tRNA(AGU) + 2 tRNA(CCG) + tRNA(CGC) + 2 tRNA(GGA) + 2 tRNA(UGC) + 3 tRNA(UGU) + 2 tRNA(CGA) + YHL003C_peptide  (cytoplasm)
   Genes: Ribosome

10327. biosynthesis of YHL011C Peptide (YHL011C_translation)
   1423 H2O + 781 ATP + 642 GTP + 7 Ala-tRNA(GCA) + 6 Ala-tRNA(GCC) + Ala-tRNA(GCG) + 17 Ala-tRNA(GCU) + 9 Arg-tRNA(AGA) + 8 Arg-tRNA(CGU) + 3 Asn-tRNA(AAC) + 13 Asn-tRNA(AAU) + 3 Asp-tRNA(GAC) + 20 Asp-tRNA(GAU) + 5 Gln-tRNA(CAA) + Gln-tRNA(CAG) + 12 Glu-tRNA(GAA) + 3 Glu-tRNA(GAG) + 2 Gly-tRNA(GGC) + 4 Gly-tRNA(GGG) + 8 Gly-tRNA(GGU) + 2 His-tRNA(CAC) + 4 His-tRNA(CAU) + 2 Ile-tRNA(AUA) + 12 Ile-tRNA(AUC) + 18 Ile-tRNA(AUU) + 6 Leu-tRNA(CUA) + 4 Leu-tRNA(CUG) + 3 Leu-tRNA(CUU) + 10 Leu-tRNA(UUA) + 7 Leu-tRNA(UUG) + 9 Lys-tRNA(AAA) + 11 Lys-tRNA(AAG) + Met1-tRNA(AUG1) + 7 Met2-tRNA(AUG) + 3 Phe-tRNA(UUC) + 5 Phe-tRNA(UUU) + 10 Pro-tRNA(CCA) + Pro-tRNA(CCC) + Pro-tRNA(CCU) + 3 Ser-tRNA(AGC) + 2 Ser-tRNA(UCA) + 3 Ser-tRNA(UCC) + 2 Ser-tRNA(UCG) + 9 Ser-tRNA(UCU) + 5 Thr-tRNA(ACA) + 2 Thr-tRNA(ACC) + 8 Thr-tRNA(ACU) + 6 Tyr-tRNA(UAU) + 2 Val-tRNA(GUA) + 6 Val-tRNA(GUC) + 2 Val-tRNA(GUG) + 16 Val-tRNA(GUU) + 3 Arg-tRNA(AGG) + 2 Cys-tRNA(UGC) + 3 Cys-tRNA(UGU) + Gly-tRNA(GGA) + 4 Ser-tRNA(AGU) + 2 Thr-tRNA(ACG) + Arg-tRNA(CGA) => 1423 H+ + 1423 phosphate + 781 ADP + 642 GDP + 9 tRNA(AAA) + 3 tRNA(AAC) + 11 tRNA(AAG) + 13 tRNA(AAU) + 5 tRNA(ACA) + 2 tRNA(ACC) + 8 tRNA(ACU) + 9 tRNA(AGA) + 3 tRNA(AGC) + 2 tRNA(AUA) + 12 tRNA(AUC) + 7 tRNA(AUG) + tRNA(AUG1) + 18 tRNA(AUU) + 5 tRNA(CAA) + 2 tRNA(CAC) + tRNA(CAG) + 4 tRNA(CAU) + 10 tRNA(CCA) + tRNA(CCC) + tRNA(CCU) + 8 tRNA(CGU) + 6 tRNA(CUA) + 4 tRNA(CUG) + 3 tRNA(CUU) + 12 tRNA(GAA) + 3 tRNA(GAC) + 3 tRNA(GAG) + 20 tRNA(GAU) + 7 tRNA(GCA) + 6 tRNA(GCC) + tRNA(GCG) + 17 tRNA(GCU) + 2 tRNA(GGC) + 4 tRNA(GGG) + 8 tRNA(GGU) + 2 tRNA(GUA) + 6 tRNA(GUC) + 2 tRNA(GUG) + 16 tRNA(GUU) + 6 tRNA(UAU) + 2 tRNA(UCA) + 3 tRNA(UCC) + 2 tRNA(UCG) + 9 tRNA(UCU) + 10 tRNA(UUA) + 3 tRNA(UUC) + 7 tRNA(UUG) + 5 tRNA(UUU) + 2 tRNA(ACG) + 3 tRNA(AGG) + 4 tRNA(AGU) + tRNA(GGA) + 2 tRNA(UGC) + 3 tRNA(UGU) + tRNA(CGA) + YHL011C_peptide  (cytoplasm)
   Genes: Ribosome

10328. YHL011C folding (YHL011C_folding_cytoplasm)
   YHL011C_peptide => YHL011C_folding  (cytoplasm)

10329. YHL011C Misfolding (YHL011C_misfolding_cytoplasm)
   YHL011C_folding => YHL011C_misfolding  (cytoplasm)

10330. YHL011C refolding (YHL011C_refolding_cytoplasm)
   YHL011C_misfolding => YHL011C_folding  (cytoplasm)

10331. YHL011C_YKL181W complex formation from its foldings (YHL011C_YKL181W_complex_formation_cytoplasm)
   YHL011C_folding + YKL181W_folding => YHL011C YKL181W complex  (cytoplasm)

10332. YHL011C_YKL181W complex degradation_cytoplasm (YHL011C_YKL181W_complex_degradation_cytoplasm)
   YHL011C YKL181W complex => YHL011C_subunit + YKL181W_subunit  (cytoplasm)

10333. degradation of YHL011C Peptide (YHL011C_subunit_degradation)
   416 H2O + 416 ATP + YHL011C_subunit => 416 H+ + 416 phosphate + 15 L-glutamate + 8 L-methionine + 31 L-alanine + 6 L-glutamine + 416 ADP + 23 L-aspartate + 15 L-glycine + 21 L-arginine + 16 L-asparagine + 23 L-serine + 5 L-cysteine + 6 L-histidine + 32 L-isoleucine + 12 L-proline + 17 L-threonine + 6 L-tyrosine + 30 L-leucine + 20 L-lysine + 8 L-phenylalanine + 26 L-valine  (cytoplasm)
   Genes: Proteasome

10334. degradation of YKL181W Peptide (YKL181W_subunit_degradation)
   555 H2O + 555 ATP + YKL181W_subunit => 555 H+ + 555 phosphate + 27 L-glutamate + 11 L-methionine + 30 L-alanine + 15 L-glutamine + 555 ADP + 35 L-aspartate + 32 L-glycine + 26 L-arginine + 18 L-asparagine + 33 L-serine + 8 L-cysteine + 12 L-histidine + 37 L-isoleucine + 15 L-proline + 17 L-threonine + L-tryptophan + 10 L-tyrosine + 35 L-leucine + 23 L-lysine + 10 L-phenylalanine + 32 L-valine  (cytoplasm)
   Genes: Proteasome

10335. YHL011C Misfolding degradation (YHL011C_degradation_misfolding_cytoplasm)
   YHL011C_misfolding => YHL011C_subunit  (cytoplasm)

10336. biosynthesis of YHL016C Peptide (YHL016C_translation)
   3008 H2O + 1536 ATP + 1472 GTP + 26 Ala-tRNA(GCA) + 15 Ala-tRNA(GCC) + 9 Ala-tRNA(GCG) + 22 Ala-tRNA(GCU) + 9 Arg-tRNA(AGA) + 4 Arg-tRNA(CGU) + 9 Asn-tRNA(AAC) + 14 Asn-tRNA(AAU) + 10 Asp-tRNA(GAC) + 18 Asp-tRNA(GAU) + 15 Gln-tRNA(CAA) + 5 Gln-tRNA(CAG) + 29 Glu-tRNA(GAA) + 3 Glu-tRNA(GAG) + 10 Gly-tRNA(GGC) + 7 Gly-tRNA(GGG) + 30 Gly-tRNA(GGU) + 3 His-tRNA(CAC) + 6 His-tRNA(CAU) + 6 Ile-tRNA(AUA) + 17 Ile-tRNA(AUC) + 34 Ile-tRNA(AUU) + 9 Leu-tRNA(CUA) + 2 Leu-tRNA(CUC) + 7 Leu-tRNA(CUG) + 11 Leu-tRNA(CUU) + 27 Leu-tRNA(UUA) + 20 Leu-tRNA(UUG) + 23 Lys-tRNA(AAA) + 9 Lys-tRNA(AAG) + Met1-tRNA(AUG1) + 25 Met2-tRNA(AUG) + 17 Phe-tRNA(UUC) + 22 Phe-tRNA(UUU) + 7 Pro-tRNA(CCA) + 5 Pro-tRNA(CCC) + 11 Pro-tRNA(CCU) + 2 Ser-tRNA(AGC) + 13 Ser-tRNA(UCA) + 5 Ser-tRNA(UCC) + 6 Ser-tRNA(UCG) + 14 Ser-tRNA(UCU) + 14 Thr-tRNA(ACA) + 15 Thr-tRNA(ACC) + 14 Thr-tRNA(ACU) + 12 Trp-tRNA(UGG) + 9 Tyr-tRNA(UAC) + 29 Tyr-tRNA(UAU) + 13 Val-tRNA(GUA) + 9 Val-tRNA(GUC) + 12 Val-tRNA(GUG) + 25 Val-tRNA(GUU) + 3 Arg-tRNA(AGG) + 2 Cys-tRNA(UGC) + 9 Cys-tRNA(UGU) + 8 Gly-tRNA(GGA) + 4 Pro-tRNA(CCG) + 13 Ser-tRNA(AGU) + 6 Thr-tRNA(ACG) + Arg-tRNA(CGA) => 3008 H+ + 3008 phosphate + 1536 ADP + 1472 GDP + 23 tRNA(AAA) + 9 tRNA(AAC) + 9 tRNA(AAG) + 14 tRNA(AAU) + 14 tRNA(ACA) + 15 tRNA(ACC) + 14 tRNA(ACU) + 9 tRNA(AGA) + 2 tRNA(AGC) + 6 tRNA(AUA) + 17 tRNA(AUC) + 25 tRNA(AUG) + tRNA(AUG1) + 34 tRNA(AUU) + 15 tRNA(CAA) + 3 tRNA(CAC) + 5 tRNA(CAG) + 6 tRNA(CAU) + 7 tRNA(CCA) + 5 tRNA(CCC) + 11 tRNA(CCU) + 4 tRNA(CGU) + 9 tRNA(CUA) + 2 tRNA(CUC) + 7 tRNA(CUG) + 11 tRNA(CUU) + 29 tRNA(GAA) + 10 tRNA(GAC) + 3 tRNA(GAG) + 18 tRNA(GAU) + 26 tRNA(GCA) + 15 tRNA(GCC) + 9 tRNA(GCG) + 22 tRNA(GCU) + 10 tRNA(GGC) + 7 tRNA(GGG) + 30 tRNA(GGU) + 13 tRNA(GUA) + 9 tRNA(GUC) + 12 tRNA(GUG) + 25 tRNA(GUU) + 9 tRNA(UAC) + 29 tRNA(UAU) + 13 tRNA(UCA) + 5 tRNA(UCC) + 6 tRNA(UCG) + 14 tRNA(UCU) + 12 tRNA(UGG) + 27 tRNA(UUA) + 17 tRNA(UUC) + 20 tRNA(UUG) + 22 tRNA(UUU) + 6 tRNA(ACG) + 3 tRNA(AGG) + 13 tRNA(AGU) + 4 tRNA(CCG) + 8 tRNA(GGA) + 2 tRNA(UGC) + 9 tRNA(UGU) + tRNA(CGA) + YHL016C_peptide  (cytoplasm)
   Genes: Ribosome

10337. YHL016C folding (YHL016C_folding_cytoplasm)
   YHL016C_peptide => YHL016C_folding  (cytoplasm)

10338. YHL016C Misfolding (YHL016C_misfolding_cytoplasm)
   YHL016C_folding => YHL016C_misfolding  (cytoplasm)

10339. YHL016C refolding (YHL016C_refolding_cytoplasm)
   YHL016C_misfolding => YHL016C_folding  (cytoplasm)

10340. YHL016C complex formation from its foldings (YHL016C_complex_formation_cytoplasm)
   YHL016C_folding => YHL016C_complex  (cytoplasm)

10341. YHL016C complex degradation_cytoplasm (YHL016C_complex_degradation_cytoplasm)
   YHL016C_complex => YHL016C_subunit  (cytoplasm)

10342. degradation of YHL016C Peptide (YHL016C_subunit_degradation)
   955 H2O + 955 ATP + YHL016C_subunit => 955 H+ + 955 phosphate + 32 L-glutamate + 26 L-methionine + 72 L-alanine + 20 L-glutamine + 955 ADP + 28 L-aspartate + 55 L-glycine + 17 L-arginine + 23 L-asparagine + 53 L-serine + 11 L-cysteine + 9 L-histidine + 57 L-isoleucine + 27 L-proline + 49 L-threonine + 12 L-tryptophan + 38 L-tyrosine + 76 L-leucine + 32 L-lysine + 39 L-phenylalanine + 59 L-valine  (cytoplasm)
   Genes: Proteasome

10343. YHL016C Misfolding degradation (YHL016C_degradation_misfolding_cytoplasm)
   YHL016C_misfolding => YHL016C_subunit  (cytoplasm)

10344. biosynthesis of YHL032C Peptide (YHL032C_translation)
   2946 H2O + 1526 ATP + 1420 GTP + 16 Ala-tRNA(GCA) + 15 Ala-tRNA(GCC) + 4 Ala-tRNA(GCG) + 13 Ala-tRNA(GCU) + 15 Arg-tRNA(AGA) + 5 Arg-tRNA(CGU) + 20 Asn-tRNA(AAC) + 6 Asn-tRNA(AAU) + 23 Asp-tRNA(GAC) + 16 Asp-tRNA(GAU) + 21 Gln-tRNA(CAA) + 9 Gln-tRNA(CAG) + 29 Glu-tRNA(GAA) + 13 Glu-tRNA(GAG) + 13 Gly-tRNA(GGC) + 6 Gly-tRNA(GGG) + 20 Gly-tRNA(GGU) + 6 His-tRNA(CAC) + 7 His-tRNA(CAU) + 10 Ile-tRNA(AUA) + 12 Ile-tRNA(AUC) + 17 Ile-tRNA(AUU) + 9 Leu-tRNA(CUA) + 7 Leu-tRNA(CUC) + 19 Leu-tRNA(CUG) + 6 Leu-tRNA(CUU) + 11 Leu-tRNA(UUA) + 13 Leu-tRNA(UUG) + 25 Lys-tRNA(AAA) + 23 Lys-tRNA(AAG) + Met1-tRNA(AUG1) + 16 Met2-tRNA(AUG) + 18 Phe-tRNA(UUC) + 13 Phe-tRNA(UUU) + 13 Pro-tRNA(CCA) + 12 Pro-tRNA(CCC) + 4 Pro-tRNA(CCU) + 7 Ser-tRNA(AGC) + 9 Ser-tRNA(UCA) + 18 Ser-tRNA(UCC) + 5 Ser-tRNA(UCG) + 13 Ser-tRNA(UCU) + 8 Thr-tRNA(ACA) + 11 Thr-tRNA(ACC) + 13 Thr-tRNA(ACU) + 17 Trp-tRNA(UGG) + 13 Tyr-tRNA(UAC) + 8 Tyr-tRNA(UAU) + 8 Val-tRNA(GUA) + 14 Val-tRNA(GUC) + 11 Val-tRNA(GUG) + 13 Val-tRNA(GUU) + 7 Arg-tRNA(AGG) + 5 Arg-tRNA(CGC) + 6 Cys-tRNA(UGC) + 6 Cys-tRNA(UGU) + 7 Gly-tRNA(GGA) + 5 Pro-tRNA(CCG) + 7 Ser-tRNA(AGU) + 7 Thr-tRNA(ACG) + 5 Arg-tRNA(CGA) => 2946 H+ + 2946 phosphate + 1526 ADP + 1420 GDP + 25 tRNA(AAA) + 20 tRNA(AAC) + 23 tRNA(AAG) + 6 tRNA(AAU) + 8 tRNA(ACA) + 11 tRNA(ACC) + 13 tRNA(ACU) + 15 tRNA(AGA) + 7 tRNA(AGC) + 10 tRNA(AUA) + 12 tRNA(AUC) + 16 tRNA(AUG) + tRNA(AUG1) + 17 tRNA(AUU) + 21 tRNA(CAA) + 6 tRNA(CAC) + 9 tRNA(CAG) + 7 tRNA(CAU) + 13 tRNA(CCA) + 12 tRNA(CCC) + 4 tRNA(CCU) + 5 tRNA(CGU) + 9 tRNA(CUA) + 7 tRNA(CUC) + 19 tRNA(CUG) + 6 tRNA(CUU) + 29 tRNA(GAA) + 23 tRNA(GAC) + 13 tRNA(GAG) + 16 tRNA(GAU) + 16 tRNA(GCA) + 15 tRNA(GCC) + 4 tRNA(GCG) + 13 tRNA(GCU) + 13 tRNA(GGC) + 6 tRNA(GGG) + 20 tRNA(GGU) + 8 tRNA(GUA) + 14 tRNA(GUC) + 11 tRNA(GUG) + 13 tRNA(GUU) + 13 tRNA(UAC) + 8 tRNA(UAU) + 9 tRNA(UCA) + 18 tRNA(UCC) + 5 tRNA(UCG) + 13 tRNA(UCU) + 17 tRNA(UGG) + 11 tRNA(UUA) + 18 tRNA(UUC) + 13 tRNA(UUG) + 13 tRNA(UUU) + 7 tRNA(ACG) + 7 tRNA(AGG) + 7 tRNA(AGU) + 5 tRNA(CCG) + 5 tRNA(CGC) + 7 tRNA(GGA) + 6 tRNA(UGC) + 6 tRNA(UGU) + 5 tRNA(CGA) + YHL032C_peptide  (cytoplasm)
   Genes: Ribosome

10345. YHL032C folding (YHL032C_folding_cytoplasm)
   YHL032C_peptide => YHL032C_folding  (cytoplasm)

10346. YHL032C Misfolding (YHL032C_misfolding_cytoplasm)
   YHL032C_folding => YHL032C_misfolding  (cytoplasm)

10347. YHL032C refolding (YHL032C_refolding_cytoplasm)
   YHL032C_misfolding => YHL032C_folding  (cytoplasm)

10348. YHL032C complex formation from its foldings (YHL032C_complex_formation_cytoplasm)
   YHL032C_folding => YHL032C_complex  (cytoplasm)

10349. YHL032C complex degradation_cytoplasm (YHL032C_complex_degradation_cytoplasm)
   YHL032C_complex => YHL032C_subunit  (cytoplasm)

10350. degradation of YHL032C Peptide (YHL032C_subunit_degradation)
   921 H2O + 921 ATP + YHL032C_subunit => 921 H+ + 921 phosphate + 42 L-glutamate + 17 L-methionine + 48 L-alanine + 30 L-glutamine + 921 ADP + 39 L-aspartate + 46 L-glycine + 37 L-arginine + 26 L-asparagine + 59 L-serine + 12 L-cysteine + 13 L-histidine + 39 L-isoleucine + 34 L-proline + 39 L-threonine + 17 L-tryptophan + 21 L-tyrosine + 65 L-leucine + 48 L-lysine + 31 L-phenylalanine + 46 L-valine  (cytoplasm)
   Genes: Proteasome

10351. YHL032C Misfolding degradation (YHL032C_degradation_misfolding_cytoplasm)
   YHL032C_misfolding => YHL032C_subunit  (cytoplasm)

10352. biosynthesis of YHL036W Peptide (YHL036W_translation)
   2224 H2O + 1130 ATP + 1094 GTP + 16 Ala-tRNA(GCA) + 7 Ala-tRNA(GCC) + 4 Ala-tRNA(GCG) + 6 Ala-tRNA(GCU) + 7 Arg-tRNA(AGA) + 2 Arg-tRNA(CGU) + 5 Asn-tRNA(AAC) + 11 Asn-tRNA(AAU) + 2 Asp-tRNA(GAC) + 11 Asp-tRNA(GAU) + 4 Gln-tRNA(CAA) + 5 Gln-tRNA(CAG) + 14 Glu-tRNA(GAA) + 5 Glu-tRNA(GAG) + 5 Gly-tRNA(GGC) + 6 Gly-tRNA(GGG) + 19 Gly-tRNA(GGU) + 4 His-tRNA(CAC) + 4 His-tRNA(CAU) + 16 Ile-tRNA(AUA) + 8 Ile-tRNA(AUC) + 23 Ile-tRNA(AUU) + 6 Leu-tRNA(CUA) + 6 Leu-tRNA(CUC) + 10 Leu-tRNA(CUG) + 6 Leu-tRNA(CUU) + 18 Leu-tRNA(UUA) + 15 Leu-tRNA(UUG) + 19 Lys-tRNA(AAA) + 9 Lys-tRNA(AAG) + Met1-tRNA(AUG1) + 12 Met2-tRNA(AUG) + 22 Phe-tRNA(UUC) + 29 Phe-tRNA(UUU) + 8 Pro-tRNA(CCA) + 10 Pro-tRNA(CCC) + 3 Pro-tRNA(CCU) + 6 Ser-tRNA(AGC) + 10 Ser-tRNA(UCA) + 8 Ser-tRNA(UCC) + 7 Ser-tRNA(UCG) + 12 Ser-tRNA(UCU) + 10 Thr-tRNA(ACA) + 5 Thr-tRNA(ACC) + 6 Thr-tRNA(ACU) + 10 Trp-tRNA(UGG) + 9 Tyr-tRNA(UAC) + 11 Tyr-tRNA(UAU) + 6 Val-tRNA(GUA) + 10 Val-tRNA(GUC) + 14 Val-tRNA(GUG) + 23 Val-tRNA(GUU) + 3 Arg-tRNA(AGG) + Arg-tRNA(CGG) + 3 Cys-tRNA(UGC) + 6 Cys-tRNA(UGU) + 10 Gly-tRNA(GGA) + 3 Pro-tRNA(CCG) + 9 Ser-tRNA(AGU) + 6 Thr-tRNA(ACG) => 2224 H+ + 2224 phosphate + 1130 ADP + 1094 GDP + 19 tRNA(AAA) + 5 tRNA(AAC) + 9 tRNA(AAG) + 11 tRNA(AAU) + 10 tRNA(ACA) + 5 tRNA(ACC) + 6 tRNA(ACU) + 7 tRNA(AGA) + 6 tRNA(AGC) + 16 tRNA(AUA) + 8 tRNA(AUC) + 12 tRNA(AUG) + tRNA(AUG1) + 23 tRNA(AUU) + 4 tRNA(CAA) + 4 tRNA(CAC) + 5 tRNA(CAG) + 4 tRNA(CAU) + 8 tRNA(CCA) + 10 tRNA(CCC) + 3 tRNA(CCU) + 2 tRNA(CGU) + 6 tRNA(CUA) + 6 tRNA(CUC) + 10 tRNA(CUG) + 6 tRNA(CUU) + 14 tRNA(GAA) + 2 tRNA(GAC) + 5 tRNA(GAG) + 11 tRNA(GAU) + 16 tRNA(GCA) + 7 tRNA(GCC) + 4 tRNA(GCG) + 6 tRNA(GCU) + 5 tRNA(GGC) + 6 tRNA(GGG) + 19 tRNA(GGU) + 6 tRNA(GUA) + 10 tRNA(GUC) + 14 tRNA(GUG) + 23 tRNA(GUU) + 9 tRNA(UAC) + 11 tRNA(UAU) + 10 tRNA(UCA) + 8 tRNA(UCC) + 7 tRNA(UCG) + 12 tRNA(UCU) + 10 tRNA(UGG) + 18 tRNA(UUA) + 22 tRNA(UUC) + 15 tRNA(UUG) + 29 tRNA(UUU) + 6 tRNA(ACG) + 3 tRNA(AGG) + 9 tRNA(AGU) + 3 tRNA(CCG) + tRNA(CGG) + 10 tRNA(GGA) + 3 tRNA(UGC) + 6 tRNA(UGU) + YHL036W_peptide  (cytoplasm)
   Genes: Ribosome

10353. YHL036W folding (YHL036W_folding_cytoplasm)
   YHL036W_peptide => YHL036W_folding  (cytoplasm)

10354. YHL036W Misfolding (YHL036W_misfolding_cytoplasm)
   YHL036W_folding => YHL036W_misfolding  (cytoplasm)

10355. YHL036W refolding (YHL036W_refolding_cytoplasm)
   YHL036W_misfolding => YHL036W_folding  (cytoplasm)

10356. YHL036W complex formation from its foldings (YHL036W_complex_formation_cytoplasm)
   YHL036W_folding => YHL036W_complex  (cytoplasm)

10357. YHL036W complex degradation_cytoplasm (YHL036W_complex_degradation_cytoplasm)
   YHL036W_complex => YHL036W_subunit  (cytoplasm)

10358. degradation of YHL036W Peptide (YHL036W_subunit_degradation)
   709 H2O + 709 ATP + YHL036W_subunit => 709 H+ + 709 phosphate + 19 L-glutamate + 13 L-methionine + 33 L-alanine + 9 L-glutamine + 709 ADP + 13 L-aspartate + 40 L-glycine + 13 L-arginine + 16 L-asparagine + 52 L-serine + 9 L-cysteine + 8 L-histidine + 47 L-isoleucine + 24 L-proline + 27 L-threonine + 10 L-tryptophan + 20 L-tyrosine + 61 L-leucine + 28 L-lysine + 51 L-phenylalanine + 53 L-valine  (cytoplasm)
   Genes: Proteasome

10359. YHL036W Misfolding degradation (YHL036W_degradation_misfolding_cytoplasm)
   YHL036W_misfolding => YHL036W_subunit  (cytoplasm)

10360. biosynthesis of YHR001W-A Peptide (YHR001WA_translation)
   399 H2O + 243 ATP + 156 GTP + Ala-tRNA(GCG) + 3 Ala-tRNA(GCU) + 2 Arg-tRNA(AGA) + 2 Asn-tRNA(AAU) + 3 Asp-tRNA(GAU) + Gln-tRNA(CAA) + 3 Glu-tRNA(GAA) + Gly-tRNA(GGG) + 4 Gly-tRNA(GGU) + 3 His-tRNA(CAU) + Ile-tRNA(AUU) + 3 Leu-tRNA(CUA) + Leu-tRNA(CUG) + 2 Leu-tRNA(CUU) + 5 Leu-tRNA(UUA) + 2 Leu-tRNA(UUG) + 3 Lys-tRNA(AAA) + 2 Lys-tRNA(AAG) + Met1-tRNA(AUG1) + 2 Met2-tRNA(AUG) + 2 Phe-tRNA(UUC) + 2 Phe-tRNA(UUU) + 2 Pro-tRNA(CCA) + 3 Pro-tRNA(CCU) + Ser-tRNA(AGC) + Ser-tRNA(UCA) + 3 Ser-tRNA(UCU) + 3 Thr-tRNA(ACA) + 3 Thr-tRNA(ACU) + 2 Trp-tRNA(UGG) + 2 Tyr-tRNA(UAC) + Tyr-tRNA(UAU) + Val-tRNA(GUA) + 2 Gly-tRNA(GGA) + 2 Pro-tRNA(CCG) + Ser-tRNA(AGU) + Thr-tRNA(ACG) => 399 H+ + 399 phosphate + 243 ADP + 156 GDP + 3 tRNA(AAA) + 2 tRNA(AAG) + 2 tRNA(AAU) + 3 tRNA(ACA) + 3 tRNA(ACU) + 2 tRNA(AGA) + tRNA(AGC) + 2 tRNA(AUG) + tRNA(AUG1) + tRNA(AUU) + tRNA(CAA) + 3 tRNA(CAU) + 2 tRNA(CCA) + 3 tRNA(CCU) + 3 tRNA(CUA) + tRNA(CUG) + 2 tRNA(CUU) + 3 tRNA(GAA) + 3 tRNA(GAU) + tRNA(GCG) + 3 tRNA(GCU) + tRNA(GGG) + 4 tRNA(GGU) + tRNA(GUA) + 2 tRNA(UAC) + tRNA(UAU) + tRNA(UCA) + 3 tRNA(UCU) + 2 tRNA(UGG) + 5 tRNA(UUA) + 2 tRNA(UUC) + 2 tRNA(UUG) + 2 tRNA(UUU) + tRNA(ACG) + tRNA(AGU) + 2 tRNA(CCG) + 2 tRNA(GGA) + YHR001W-A_peptide  (cytoplasm)
   Genes: Ribosome